Veith2015 - Genome-scale metabolic model of Enterococcus faecalis V583 (Clem-Jos/pairwise_tool_comp): Tyrosine, Tryptophan, and Phenylalanine Metabolism
Organism: an organism or community that the file does not name
7 reactions and 6 genes.
The model file names no subsystems; reactions are grouped by the subsystem or pathway that their identifiers have in BiGG, VMH, KEGG or MetaCyc, so a group may be only a fragment of its pathway.

1. shikimate kinase (SHKK), EC 2.7.1.71
   atp c + skm c → adp c + h c + skm5p c  (cytoplasm)
   Genes: COBRAProtein134

2. 3-phosphoshikimate 1-carboxyvinyltransferase (PSCVT), EC 2.5.1.19
   pep c + skm5p c ⇌ 3psme c + pi c  (cytoplasm)
   Genes: COBRAProtein401

3. chorismate synthase (CHORS), EC 4.2.3.5
   3psme c → chor c + pi c  (cytoplasm)
   Genes: COBRAProtein383

4. chorismate mutase (CHORM), EC 5.4.99.5
   chor c → pphn c  (cytoplasm)
   Genes: COBRAProtein95

5. prephenate dehydrogenase (PPND), EC 1.3.1.12
   nad c + pphn c → 34hpp c + co2 c + nadh c  (cytoplasm)
   Genes: COBRAProtein95

6. tyrosine transaminase (TYRTA), EC 2.6.1.1
   akg c + tyr L c ⇌ 34hpp c + glu L c  (cytoplasm)
   Genes: COBRAProtein329

7. 3-dehydroquinate synthase (DHQS), EC 4.2.3.4
   2dda7p c → 3dhq c + pi c  (cytoplasm)
   Genes: COBRAProtein421